Cardiolipin Biosynthesis CL(i-15:0/i-15:0/i-18:0/i-18:0) (PW452052)

Organism: Homo sapiens
Category: Metabolic

Summary
Cardiolipin (CL) is an important component of the inner mitochondrial membrane where it constitutes about 20% of the total lipid composition. It is essential for the optimal function of numerous enzymes that are involved in mitochondrial energy metabolism (Wikipedia). Cardiolipin biosynthesis occurs mainly in the mitochondria, but there also exists an alternative synthesis route for CDP-diacylglycerol that takes place in the endoplasmic reticulum. This second route may supplement this pathway. All membrane-localized enzymes are coloured dark green in the image. First, dihydroxyacetone phosphate (or glycerone phosphate) from glycolysis is used by the cytosolic enzyme glycerol-3-phosphate dehydrogenase [NAD(+)] to synthesize sn-glycerol 3-phosphate. Second, the mitochondrial outer membrane enzyme glycerol-3-phosphate acyltransferase esterifies an acyl-group to the sn-1 position of sn-glycerol 3-phosphate to form 1-acyl-sn-glycerol 3-phosphate (lysophosphatidic acid or LPA). Third, the enzyme 1-acyl-sn-glycerol-3-phosphate acyltransferase converts LPA into phosphatidic acid (PA or 1,2-diacyl-sn-glycerol 3-phosphate) by esterifying an acyl-group to the sn-2 position of the glycerol backbone. PA is then transferred to the inner mitochondrial membrane to continue cardiolipin synthesis. Fourth, magnesium-dependent phosphatidate cytidylyltransferase catalyzes the conversion of PA into CDP-diacylglycerol. Fifth, CDP-diacylglycerol--glycerol-3-phosphate 3-phosphatidyltransferase synthesizes phosphatidylglycerophosphate (PGP). Sixth, phosphatidylglycerophosphatase and protein-tyrosine phosphatase dephosphorylates PGP to form phosphatidylglycerol (PG). Last, cardiolipin synthase catalyzes the synthesis of cardiolipin by transferring a phosphatidyl group from a second CDP-diacylglycerol to PG. It requires a divalent metal cation cofactor.

Proteins
Glycerol-3-phosphate dehydrogenase [NAD(+)], cytoplasmic (GPD1, P21695); 1-Acyl-sn-glycerol-3-phosphate acyltransferase epsilon (AGPAT5, Q9NUQ2); Phosphatidate cytidylyltransferase 2 (CDS2, O95674); CDP-diacylglycerol--glycerol-3-phosphate 3-phosphatidyltransferase, mitochondrial (PGS1, Q32NB8); Phosphatidylglycerophosphatase and protein-tyrosine phosphatase 1 (PTPMT1, Q8WUK0); Cardiolipin synthase (CRLS1, Q9UJA2); Glycerol-3-phosphate acyltransferase

Genes in the diagram
GPAM

Metabolites
CDP-DG(i-15:0/i-15:0); CDP-DG(i-18:0/i-18:0); Coenzyme A; Cytidine monophosphate; Cytidine triphosphate; Dihydroxyacetone phosphate; Glycerol 3-phosphate; Hydrogen Ion; Isopentadecanoyl-CoA; LysoPA(i-15:0/0:0); NAD; NADH; PA(i-15:0/i-15:0); PG(16:0/16:0); Phosphate; Pyrophosphate; Water

Reactions among these elements
1. Dihydroxyacetone phosphate + NADH => Glycerol 3-phosphate + NAD; catalyst: Glycerol-3-phosphate dehydrogenase [NAD(+)], cytoplasmic (GPD1)
2. Isopentadecanoyl-CoA + Glycerol 3-phosphate => Coenzyme A + LysoPA(i-15:0/0:0); catalyst: Glycerol-3-phosphate acyltransferase

References
PMID 16678169, PMID 21173190, PMID 22409430, PMID 18238778, PMID 16460752